Cardiolipin Biosynthesis CL(a-13:0/a-17:0/a-15:0/i-13:0) (SMP0044332, PW045236)

Organism: Homo sapiens
Category: Disease

Description:
Cardiolipin (CL) is an important component of the inner mitochondrial membrane where it constitutes about 20% of the total lipid composition. It is essential for the optimal function of numerous enzymes that are involved in mitochondrial energy metabolism. (Wikipedia) Cardiolipin biosynthesis occurs mainly in the mitochondria, but there also exists an alternative synthesis route for CDP-diacylglycerol that takes place in the endoplasmic reticulum. This second route may supplement this pathway. All membrane-localized enzymes are coloured dark green in the image. First, dihydroxyacetone phosphate (or glycerone phosphate) from glycolysis is used by the cytosolic enzyme glycerol-3-phosphate dehydrogenase [NAD(+)] to synthesize sn-glycerol 3-phosphate. Second, the mitochondrial outer membrane enzyme glycerol-3-phosphate acyltransferase esterifies an acyl-group to the sn-1 position of sn-glycerol 3-phosphate to form 1-acyl-sn-glycerol 3-phosphate (lysophosphatidic acid or LPA). Third, the enzyme 1-acyl-sn-glycerol-3-phosphate acyltransferase converts LPA into phosphatidic acid (PA or 1,2-diacyl-sn-glycerol 3-phosphate) by esterifying an acyl-group to the sn-2 position of the glycerol backbone. PA is then transferred to the inner mitochondrial membrane to continue cardiolipin synthesis. Fourth, magnesium-dependent phosphatidate cytidylyltransferase catalyzes the conversion of PA into CDP-diacylglycerol. Fifth, CDP-diacylglycerol--glycerol-3-phosphate 3-phosphatidyltransferase synthesizes phosphatidylglycerophosphate (PGP). Sixth, phosphatidylglycerophosphatase and protein-tyrosine phosphatase dephosphorylates PGP to form phosphatidylglycerol (PG). Last, cardiolipin synthase catalyzes the synthesis of cardiolipin by transferring a phosphatidyl group from a second CDP-diacylglycerol to PG. It requires a divalent metal cation cofactor. Newly synthesized cardiolipins undergo remodeling, a process carried out by the enzyme tafazzin. A mutated tafazzin gene disrupts this post-synthetic remodeling and causes Barth syndrome (BTHS), an X-linked human disease (PMID: 16973164). BTHS patients seem to lack acyl specificity and consequently, many potential cardiolipin species can exist (PMID: 16226238).

Reactions:
1. NADH + Dihydroxyacetone phosphate + Hydrogen Ion => NAD + Glycerol 3-phosphate; enzyme: Glycerol-3-phosphate dehydrogenase [NAD(+)], cytoplasmic (GPD1)
2. Anteisotridecanoyl-CoA + Glycerol 3-phosphate => Coenzyme A + LPA(a-13:0/0:0); enzyme: Glycerol-3-phosphate acyltransferase 1, mitochondrial (GPAM)
3. Anteisoheptadecanoyl-CoA + LPA(a-13:0/0:0) => Coenzyme A + PA(a-13:0/a-17:0); enzyme: 1-acyl-sn-glycerol-3-phosphate acyltransferase epsilon (AGPAT5)
4. Cytidine triphosphate + PA(a-13:0/a-17:0) => CDP-DG(a-13:0/a-17:0) + Pyrophosphate; enzyme: Phosphatidate cytidylyltransferase 2 (CDS2); EC 2.7.7.41
5. CDP-DG(a-13:0/a-17:0) + Glycerol 3-phosphate => Cytidine monophosphate + PGP(a-13:0/a-17:0); enzyme: CDP-diacylglycerol--glycerol-3-phosphate 3-phosphatidyltransferase, mitochondrial (PGS1); EC 2.7.8.5
6. Water + PGP(a-13:0/a-17:0) => PG(a-13:0/a-17:0) + Phosphate; enzyme: Phosphatidylglycerophosphatase and protein-tyrosine phosphatase 1 (PTPMT1)
7. CDP-DG(a-15:0/i-13:0) + PG(a-13:0/a-17:0) => Cytidine monophosphate + CL(a-13:0/a-17:0/a-15:0/i-13:0); enzyme: Cardiolipin synthase (CRLS1)

Linked pathways:
Glycolysis via Dihydroxyacetone phosphate

Proteins:
Phosphatidate cytidylyltransferase 2 (CDS2, O95674); Cardiolipin synthase (CRLS1, Q9UJA2); CDP-diacylglycerol--glycerol-3-phosphate 3-phosphatidyltransferase, mitochondrial (PGS1, Q32NB8); Glycerol-3-phosphate acyltransferase 1, mitochondrial (GPAM, Q9HCL2); Glycerol-3-phosphate dehydrogenase [NAD(+)], cytoplasmic (GPD1, P21695); Phosphatidylglycerophosphatase and protein-tyrosine phosphatase 1 (PTPMT1, Q8WUK0); 1-acyl-sn-glycerol-3-phosphate acyltransferase epsilon (AGPAT5, Q9NUQ2)

Metabolites:
Anteisoheptadecanoyl-CoA; Anteisotridecanoyl-CoA; CDP-DG(a-13:0/a-17:0); CDP-DG(a-15:0/i-13:0); CL(a-13:0/a-17:0/a-15:0/i-13:0); Coenzyme A; Cytidine monophosphate; Cytidine triphosphate; Dihydroxyacetone phosphate; Glycerol 3-phosphate; Hydrogen Ion; LPA(a-13:0/0:0); NAD; NADH; PA(a-13:0/a-17:0); PG(a-13:0/a-17:0); PGP(a-13:0/a-17:0); Phosphate; Pyrophosphate; Water

References:
PMID 16678169, PMID 21173190, PMID 22409430, PMID 18238778, PMID 16460752, PMID 24549054, PMID 7772607, PMID 14702039, PMID 17974005